Bisphenol degradation in an organism or community that the file does not name
Subsystem of cmtKEGGModel (sysbiomics/Cordyceps_militaris-GEM), a genome-scale metabolic model of an organism or community that the file does not name. It holds 4 reactions and 1 gene.

- NADH + Oxygen + H+ + Bisphenol A ⇌ H2O + NAD+ + 1,2-Bis(4-hydroxyphenyl)-2-propanol in the system. rxn04692 (EC 1.14.-.-), encoded by CCM_00610.
- NADH + Oxygen + H+ + 2,2-Bis(4-hydroxyphenyl)-1-propanol ⇌ H2O + NAD+ + 2,3-Bis(4-hydroxyphenyl)-1,2-propanediol in the system. rxn04697 (EC 1.14.-.-), encoded by CCM_00610.
- Bis(4-hydroxyphenyl)methane ⇌ Bis(4-hydroxyphenyl)methanol in the system. R09102 (EC 1.14.-.-), encoded by CCM_00610.
- 4,4'-Dihydroxybenzophenone ⇌ 4-Hydroxyphenyl-4-hydroxybenzoate in the system. R09104 (EC 1.14.-.-), encoded by CCM_00610.